One subsystem of AGORA2 Cutibacterium acnes ATCC 11828, a genome-scale metabolic model of Cutibacterium acnes ATCC 11828, version 2.01: 30 reactions and 31 genes.

reaction | equation | compartment | EC | gene rule | PMID
4-amino-4-deoxychorismate synthase | chorismate + L-glutamine => 4-amino-4-deoxychorismate + L-glutamate | cytosol | 2.6.1.85 | 1091045.3.551_21_22.peg or 1091045.3.551_21_22.peg | -
4-aminobenzoate synthase | 4-amino-4-deoxychorismate => 4-Aminobenzoate + H+ + Pyruvate | cytosol | 4.1.3.38 | 1091045.3.846.peg | -
dihydropteroate synthase | 2-Amino-4-hydroxy-6-hydroxymethyl-7,8-dihydropteridine + 4-Aminobenzoate => Dihydropteroate + H2O | cytosol | 2.5.1.15 | (WP_002512993.1 or TIIST44_RS05990) or WP_002516846.1 | -
dihydrofolate synthase | ATP + Dihydropteroate + L-glutamate => ADP + 7,8-Dihydrofolate + H+ + phosphate | cytosol | 6.3.2.12 | 1091045.3.2128_11_19.peg | -
dihydrofolate reductase | 7,8-Dihydrofolate + NADP+ <=> Folate + NADPH | cytosol | 1.5.1.3 | TIIST44_RS01180 | -
Dihydrofolate Reductase | 7,8-Dihydrofolate + H+ + NADPH <=> NADP+ + 5,6,7,8-Tetrahydrofolate | cytosol | 1.5.1.3 | 1091045.3.241_12.peg | -
5-Formyltetrahydrofolate:L-glutamate N-formiminotransferase | 5-formyltetrahydrofolate(2-) + L-glutamate <=> H+ + N-Formyl-L-glutamate + 5,6,7,8-Tetrahydrofolate | cytosol | - | TIIST44_RS08535 or WP_002513517.1 | -
TetrahydrofolateL-glutamate gamma-ligase (ADP-forming) | ATP + L-glutamate + 5,6,7,8-Tetrahydrofolate => ADP + H+ + phosphate + Tetrahydrofolyl-[Glu](2) | cytosol | 6.3.2.17 | 1091045.3.2128_11_19.peg | -
Formate-Tetrahydrofolate Ligase | ATP + Formate + 5,6,7,8-Tetrahydrofolate => 10-Formyltetrahydrofolate + ADP + phosphate | cytosol | 6.3.2.17 | WP_032499753.1 or TIIST44_RS04840 | -
Folylpolyglutamate Synthetase (10Fthf) | 10-Formyltetrahydrofolate + ATP + 4 L-glutamate => 10-formyltetrahydrofolate-[Glu](5) + ADP + 3 H2O + H+ + phosphate | cytosol | 6.3.2.17 | TIIST44_RS10240 and TIIST44_RS10240 | -
formyltetrahydrofolate deformylase | 10-Formyltetrahydrofolate + H2O => Formate + H+ + 5,6,7,8-Tetrahydrofolate | cytosol | 3.5.1.10 | TIIST44_RS01515 or WP_002522125.1 | -
Glutamate formiminotransferase (EC 2.1.2.5) @ Glutamate formyltransferase | 5-Formiminotetrahydrofolate + L-glutamate <=> N-Formimidoyl-L-glutamate + H+ + 5,6,7,8-Tetrahydrofolate | cytosol | 2.1.2.5 | WP_002513517.1 or TIIST44_RS08535 | -
Glycine Cleavage System | Glycine + NAD+ + 5,6,7,8-Tetrahydrofolate => CO2 + 5,10-Methylenetetrahydrofolate + NADH + Ammonium | cytosol | 2.1.2.10 | TIIST44_RS01560 or WP_002514751.1 | -
methylenetetrahydrofolate reductase NADPH2 | 5-Methyltetrahydrofolate + NADP+ <=> 2 H+ + 5,10-Methylenetetrahydrofolate + NADPH | cytosol | 1.5.1.20 | TIIST44_RS10650 | -
Methylenetetrahydrofolate Dehydrogenase (NADP) | 5,10-Methylenetetrahydrofolate + NADP+ <=> 5,10-Methenyltetrahydrofolate + NADPH | cytosol | 1.5.1.5 | TIIST44_RS01535 and TIIST44_RS01535 | -
aminomethyltransferase | 5-formyltetrahydrofolate(2-) + H+ <=> H2O + 5,10-Methenyltetrahydrofolate | cytosol | - | WP_002514751.1 or TIIST44_RS01560 | -
Methenyltetrahydrofolate Cyclohydrolase | H2O + 5,10-Methenyltetrahydrofolate <=> 10-Formyltetrahydrofolate + H+ | cytosol | 3.5.4.9 | (TIIST44_RS04840 or WP_032499753.1) or (TIIST44_RS01535 and TIIST44_RS01535) | -
rxn03005 | N2-Formyl-N1-(5-phospho-D-ribosyl)glycinamide + 2 H+ + 5,6,7,8-Tetrahydrofolate <=> N1-(5-Phospho-D-ribosyl)glycinamide + H2O + 5,10-Methenyltetrahydrofolate | cytosol | - | TIIST44_RS01560 or WP_002514751.1 | -
dihydropteroate synthase | 2-Amino-4-hydroxy-6-hydroxymethyl-7,8-dihydropteridine diphosphate + 4-Aminobenzoate => Dihydropteroate + Diphosphate | cytosol | 2.5.1.15 | 1091045.3.1241.peg | -
alkaline phosphatase (Dihydroneopterin) | 7,8-dihydroneopterin 3-triphosphate(4-) + 3 H2O => Dihydroneopterin + 2 H+ + 3 phosphate | cytosol | 3.1.3.1 | WP_002512678.1 or WP_002513310.1 or WP_002512768.1 or WP_002512860.1 | -
dihydroneopterin aldolase | Dihydroneopterin => 2-Amino-4-hydroxy-6-hydroxymethyl-7,8-dihydropteridine + glycolaldehyde | cytosol | 4.1.2.25 | 1091045.3.1242_7.peg | -
2-amino-4-hydroxy-6-hydroxymethyldihydropteridine diphosphokinase | 2-Amino-4-hydroxy-6-hydroxymethyl-7,8-dihydropteridine + ATP => 2-Amino-4-hydroxy-6-hydroxymethyl-7,8-dihydropteridine diphosphate + AMP + H+ | cytosol | 2.7.6.3 | 1091045.3.1243.peg | -
Meso-diaminopimelate D-dehydrogenase | meso-2,6-Diaminoheptanedioate + H2O + NADP+ <=> H+ + L-2-Amino-6-oxopimelate + NADPH + Ammonium | cytosol | 1.4.1.16 | 1091045.3.1708.peg | -
Dihydroneopterin triphosphate pyrophosphatase | 7,8-dihydroneopterin 3-triphosphate(4-) + H2O => Dihydroneopterin monophosphate + H+ + Diphosphate | cytosol | 3.6.1.- | - | -
Dihydroneopterin monophosphate dephosphorylase | Dihydroneopterin monophosphate + H2O => Dihydroneopterin + phosphate | cytosol | 3.6.1.- | - | -
5-Formethyltetrahydrofolate Cyclo-Ligase | 5-formyltetrahydrofolate(2-) + ATP => ADP + 5,10-Methenyltetrahydrofolate + phosphate | cytosol | 6.3.3.2 | (TIIST44_RS07135 or WP_002521246.1) or TIIST44_RS03730 | -
GTP 7, 8-8, 9-Dihydrolase | GTP + H2O => Formamidopyrimidine nucleoside triphosphate | cytosol | 3.5.4.16 | TIIST44_RS05955 | -
Formamidopyrimidine Nucleoside Triphosphate 7, 8-8, 9-Dihydrolase | Formamidopyrimidine nucleoside triphosphate + H2O => 2,5-Diaminopyrimidine nucleoside triphosphate + Formate + H+ | cytosol | 3.5.4.16 | TIIST44_RS05955 | -
GTP 7, 8-8, 9-Dihydrolase | 2,5-Diaminopyrimidine nucleoside triphosphate => 2,5-Diamino-6-(5-triphosphoryl-3,4-trihydroxy-2-oxopentyl)- amino-4-oxopyrimidine | cytosol | 3.5.4.16 | TIIST44_RS05955 | -
2-Amino-4-Hydroxy-6- (Erythro-1, 2, 3-Trihydroxypropyl) Dihydropteridine Triphosphate 7, 8-8, 9-Dihydrolase | 7,8-dihydroneopterin 3-triphosphate(4-) + H2O => 2,5-Diamino-6-(5-triphosphoryl-3,4-trihydroxy-2-oxopentyl)- amino-4-oxopyrimidine | cytosol | 3.5.4.16 | TIIST44_RS05955 | -

Genes: TIIST44_RS08535, WP_002513517.1, 1091045.3.846.peg, 1091045.3.551_21_22.peg, WP_002512678.1, WP_002513310.1, WP_002512768.1, WP_002512860.1, 1091045.3.1708.peg, TIIST44_RS01180, 1091045.3.241_12.peg, 1091045.3.2128_11_19.peg, 1091045.3.1242_7.peg, WP_002512993.1, TIIST44_RS05990, WP_002516846.1, 1091045.3.1241.peg, WP_002514751.1, TIIST44_RS01560, TIIST44_RS10240, TIIST44_RS07135, WP_002521246.1, TIIST44_RS03730, TIIST44_RS01515, WP_002522125.1, WP_032499753.1, TIIST44_RS04840, 1091045.3.1243.peg, TIIST44_RS10650, TIIST44_RS01535, TIIST44_RS05955

Subsystem: Folate metabolism